# Cardiolipin Biosynthesis CL(16:0/i-20:0/a-21:0/25:0) (SMP0283492)

Organism: Mus musculus
Category: Metabolite Pathway / Metabolic

## Description
Cardiolipin (CL) is an important component of the inner mitochondrial membrane where it constitutes about 20% of the total lipid composition. It is essential for the optimal function of numerous enzymes that are involved in mitochondrial energy metabolism (Wikipedia). Cardiolipin biosynthesis occurs mainly in the mitochondria, but there also exists an alternative synthesis route for CDP-diacylglycerol that takes place in the endoplasmic reticulum. This second route may supplement this pathway. All membrane-localized enzymes are coloured dark green in the image. First, dihydroxyacetone phosphate (or glycerone phosphate) from glycolysis is used by the cytosolic enzyme glycerol-3-phosphate dehydrogenase [NAD(+)] to synthesize sn-glycerol 3-phosphate. Second, the mitochondrial outer membrane enzyme glycerol-3-phosphate acyltransferase esterifies an acyl-group to the sn-1 position of sn-glycerol 3-phosphate to form 1-acyl-sn-glycerol 3-phosphate (lysophosphatidic acid or LPA). Third, the enzyme 1-acyl-sn-glycerol-3-phosphate acyltransferase converts LPA into phosphatidic acid (PA or 1,2-diacyl-sn-glycerol 3-phosphate) by esterifying an acyl-group to the sn-2 position of the glycerol backbone. PA is then transferred to the inner mitochondrial membrane to continue cardiolipin synthesis. Fourth, magnesium-dependent phosphatidate cytidylyltransferase catalyzes the conversion of PA into CDP-diacylglycerol. Fifth, CDP-diacylglycerol--glycerol-3-phosphate 3-phosphatidyltransferase synthesizes phosphatidylglycerophosphate (PGP). Sixth, phosphatidylglycerophosphatase and protein-tyrosine phosphatase dephosphorylates PGP to form phosphatidylglycerol (PG). Last, cardiolipin synthase catalyzes the synthesis of cardiolipin by transferring a phosphatidyl group from a second CDP-diacylglycerol to PG. It requires a divalent metal cation cofactor.

## References
PMID 3027100, PMID 3755721, PMID 3015943, PMID 1721057, PMID 16682971, PMID 16141072